Cardiolipin Biosynthesis CL(18:3(9Z,12Z,15Z)/18:3(9Z,12Z,15Z)/22:0/22:1(13Z)) (SMP0099861, PW100884)

Organism: Drosophila melanogaster
Category: Metabolic

Summary
Cardiolipin (CL) is an important component of the inner mitochondrial membrane where it constitutes about 20% of the total lipid composition. It is essential for the optimal function of numerous enzymes that are involved in mitochondrial energy metabolism (Wikipedia). Cardiolipin biosynthesis occurs mainly in the mitochondria, but there also exists an alternative synthesis route for CDP-diacylglycerol that takes place in the endoplasmic reticulum. This second route may supplement this pathway. All membrane-localized enzymes are coloured dark green in the image. First, dihydroxyacetone phosphate (or glycerone phosphate) from glycolysis is used by the cytosolic enzyme glycerol-3-phosphate dehydrogenase [NAD(+)] to synthesize sn-glycerol 3-phosphate. Second, the mitochondrial outer membrane enzyme glycerol-3-phosphate acyltransferase esterifies an acyl-group to the sn-1 position of sn-glycerol 3-phosphate to form 1-acyl-sn-glycerol 3-phosphate (lysophosphatidic acid or LPA). Third, the enzyme 1-acyl-sn-glycerol-3-phosphate acyltransferase converts LPA into phosphatidic acid (PA or 1,2-diacyl-sn-glycerol 3-phosphate) by esterifying an acyl-group to the sn-2 position of the glycerol backbone. PA is then transferred to the inner mitochondrial membrane to continue cardiolipin synthesis. Fourth, magnesium-dependent phosphatidate cytidylyltransferase catalyzes the conversion of PA into CDP-diacylglycerol. Fifth, CDP-diacylglycerol--glycerol-3-phosphate 3-phosphatidyltransferase synthesizes phosphatidylglycerophosphate (PGP). Sixth, phosphatidylglycerophosphatase and protein-tyrosine phosphatase dephosphorylates PGP to form phosphatidylglycerol (PG). Last, cardiolipin synthase catalyzes the synthesis of cardiolipin by transferring a phosphatidyl group from a second CDP-diacylglycerol to PG. It requires a divalent metal cation cofactor.

Proteins
Phosphatidate cytidylyltransferase (CdsA-RA, B6IDT4); BcDNA.GH07066 (mino, Q9Y137); 1-acyl-sn-glycerol-3-phosphate acyltransferase (Agpat1, Q9VYJ4); Glycerol-3-phosphate dehydrogenase [NAD(+)], cytoplasmic (Gpdh, Q9VML0); CDP-diacylglycerol--glycerol-3-phosphate 3-phosphatidyltransferase (PL D, Q9VE36); Phosphatidylglycerophosphatase and protein-tyrosine phosphatase 1 (PTPMT1, Q9VCI6); Probable cardiolipin synthase (CMP-forming) (CLS, Q9VBN4)

Metabolites
CDP-DG(18:3(9Z,12Z,15Z)/18:3(9Z,12Z,15Z)); CDP-DG(22:0/22:1(13Z)); CL(18:3(9Z,12Z,15Z)/18:3(9Z,12Z,15Z)/22:0/22:1(13Z)); Coenzyme A; Cytidine monophosphate; Cytidine triphosphate; Dihydroxyacetone phosphate; Glycerol 3-phosphate; Hydrogen Ion; LPA(18:3(9Z,12Z,15Z)/0:0); NAD; NADH; PA(18:3(9Z,12Z,15Z)/18:3(9Z,12Z,15Z)); PG(18:3(9Z,12Z,15Z)/18:3(9Z,12Z,15Z)); PGP(18:3(9Z,12Z,15Z)/18:3(9Z,12Z,15Z)); Phosphate; Pyrophosphate; Water; alpha-Linolenoyl-CoA

Steps
1. NADH + Dihydroxyacetone phosphate + Hydrogen Ion => NAD + Glycerol 3-phosphate; enzyme: Glycerol-3-phosphate dehydrogenase [NAD(+)], cytoplasmic (Gpdh)
2. alpha-Linolenoyl-CoA + Glycerol 3-phosphate => Coenzyme A + LPA(18:3(9Z,12Z,15Z)/0:0); enzyme: BcDNA.GH07066 (mino)
3. alpha-Linolenoyl-CoA + LPA(18:3(9Z,12Z,15Z)/0:0) => Coenzyme A + PA(18:3(9Z,12Z,15Z)/18:3(9Z,12Z,15Z)); enzyme: 1-acyl-sn-glycerol-3-phosphate acyltransferase (Agpat1)
4. Transport: PA(18:3(9Z,12Z,15Z)/18:3(9Z,12Z,15Z)) [Mitochondrial Outer Membrane] => PA(18:3(9Z,12Z,15Z)/18:3(9Z,12Z,15Z)) [Mitochondrial Inner Membrane]
5. Cytidine triphosphate + PA(18:3(9Z,12Z,15Z)/18:3(9Z,12Z,15Z)) => CDP-DG(18:3(9Z,12Z,15Z)/18:3(9Z,12Z,15Z)) + Pyrophosphate; enzyme: Phosphatidate cytidylyltransferase (CdsA-RA); EC 2.7.7.41
6. CDP-DG(18:3(9Z,12Z,15Z)/18:3(9Z,12Z,15Z)) + Glycerol 3-phosphate => Cytidine monophosphate + PGP(18:3(9Z,12Z,15Z)/18:3(9Z,12Z,15Z)); enzyme: CDP-diacylglycerol--glycerol-3-phosphate 3-phosphatidyltransferase (PL D); EC 2.7.8.5
7. Water + PGP(18:3(9Z,12Z,15Z)/18:3(9Z,12Z,15Z)) => PG(18:3(9Z,12Z,15Z)/18:3(9Z,12Z,15Z)) + Phosphate; enzyme: Phosphatidylglycerophosphatase and protein-tyrosine phosphatase 1 (PTPMT1)
8. PG(18:3(9Z,12Z,15Z)/18:3(9Z,12Z,15Z)) + CDP-DG(22:0/22:1(13Z)) => Cytidine monophosphate + CL(18:3(9Z,12Z,15Z)/18:3(9Z,12Z,15Z)/22:0/22:1(13Z)); enzyme: Probable cardiolipin synthase (CMP-forming) (CLS)

Linked pathways
Glycolysis via Dihydroxyacetone phosphate